Pathway: Nucleotide excision repair - Streptococcus suis D9 (serotype 7)
KEGG pathway ssq03420
Organism: Streptococcus suis D9 (serotype 7) (Prokaryotes > Bacteria > Bacilli > Streptococcus)
The steps and any description are KEGG's general ones. This genome's genes are matched to them by orthology.
Class: Genetic Information Processing > Replication and repair

## Genes
- trcF (SSUD9_0008): transcription-repair coupling factor [K03723; EC 5.6.2.4]
- uvrA (SSUD9_1832): UvrABC system protein A (UvrA protein) [K03701]
- uvrB (SSUD9_1169): UvrABC system protein B (UvrB protein) [K03702]
- uvrC (SSUD9_0903): UvrABC system protein C [K03703]
- SSUD9_0893: superfamily I DNA/RNA helicase [K03657; EC 5.6.2.4]
- polA (SSUD9_0607): DNA polymerase I [K02335; EC 2.7.7.7]
- lig (SSUD9_1343): DNA ligase [K01972; EC 6.5.1.2]
